Alternate Carbon and Nitrogen source, Dipeptide Metabolism in an organism or community that the file does not name
Subsystem of GCF_040093915.1 (pascalaldo/bigg_models_data), a genome-scale metabolic model of an organism or community that the file does not name. It holds 5 reactions and 1 gene.
The model file names no subsystems; reactions are grouped by the subsystem or pathway that their identifiers have in BiGG, VMH, KEGG or MetaCyc, so a group may be only a fragment of its pathway.

1. Beta Alaninamide amidohydrolase (BALAMDAH)
   Beta Alaninamide + H2O → Beta-Alanine + Ammonium  (cytosol)
   Genes: CLOINNGCF_040093915_12810

2. Beta alanine L alanine dipeptidase (DALAALAD)
   Beta alanylL alanine + H2O → D-Alanine + L-Alanine  (cytosol)
   Genes: CLOINNGCF_040093915_12810

3. Beta alanine beta alanine dipeptidase (DALADALAD)
   Beta alanyl beta alanine + H2O → 2 D-Alanine  (cytosol)
   Genes: CLOINNGCF_040093915_12810

4. Beta alanine L glycine dipeptidase (DALAGLYD)
   Beta alanylL glycine + H2O → D-Alanine + Glycine  (cytosol)
   Genes: CLOINNGCF_040093915_12810

5. Beta alanine L leucine dipeptidase (DALALEUD)
   Beta alanylL leucine + H2O → D-Alanine + L-Leucine  (cytosol)
   Genes: CLOINNGCF_040093915_12810